One subsystem of wProt1 (hongzhonglu/digital_cell_course), a genome-scale metabolic model of Saccharomyces cerevisiae S288C: 28 reactions and 16 genes.
The model file names no subsystems; reactions are grouped by the subsystem or pathway that their identifiers have in BiGG, VMH, KEGG or MetaCyc, so a group may be only a fragment of its pathway.

1. acetylglutamate kinase (No1)
   ATP [mitochondrion] + N-acetyl-L-glutamate [mitochondrion] + 3.6075e-05 prot_Q01217 [cytoplasm] → ADP [mitochondrion] + N-acetyl-L-gamma-glutamyl phosphate [mitochondrion]
   Genes: ARG56 [YER069W]

2. N-acetyl-g-glutamyl-phosphate reductase (No1)
   H+ [mitochondrion] + N-acetyl-L-gamma-glutamyl phosphate [mitochondrion] + NADPH [mitochondrion] + 3.6075e-05 prot_Q01217 [cytoplasm] → 2-acetamido-5-oxopentanoate [mitochondrion] + NADP(+) [mitochondrion] + phosphate [mitochondrion]
   Genes: ARG56 [YER069W]

3. acteylornithine transaminase (No1)
   2-acetamido-5-oxopentanoate [mitochondrion] + L-glutamate [mitochondrion] + 2.33356e-06 prot_P18544 [cytoplasm] → 2-oxoglutarate [mitochondrion] + N(2)-acetyl-L-ornithine [mitochondrion]
   Genes: ARG8 [YOL140W]

4. L-alanine transaminase (No1)
   2-oxoglutarate [mitochondrion] + L-alanine [mitochondrion] + 4.56121e-05 prot_P52893 [cytoplasm] → L-glutamate [mitochondrion] + pyruvate [mitochondrion]
   Genes: ALT1 [YLR089C]

5. aspartate transaminase (No1)
   L-glutamate [mitochondrion] + oxaloacetate [mitochondrion] + 4.83933e-07 prot_Q01802 [cytoplasm] → 2-oxoglutarate [mitochondrion] + L-aspartate [mitochondrion]
   Genes: AAT1 [YKL106W]

6. L-erythro-4-hydroxyglutamate:2-oxoglutarate aminotransferase (No1)
   2-oxoglutarate [mitochondrion] + erythro-4-hydroxy-L-glutamic acid [mitochondrion] + 8.62664e-07 prot_Q01802 [cytoplasm] → 4-hydroxy-2-oxoglutarate [mitochondrion] + L-glutamate [mitochondrion]
   Genes: AAT1 [YKL106W]

7. N-acteylglutamate synthase (arm)
   acetyl-CoA + L-glutamate → pmet_r_0761  (mitochondrion)
   Genes: ARG2 [YJL071W] or ARG7 [YMR062C]

8. ornithine transacetylase (No1)
   L-glutamate [mitochondrion] + N(2)-acetyl-L-ornithine [mitochondrion] + 1.58329e-05 prot_Q04728 [cytoplasm] → N-acetyl-L-glutamate [mitochondrion] + ornithine [mitochondrion]
   Genes: ARG7 [YMR062C]

9. N-acteylglutamate synthase (reversible) (arm)
   CoA + H+ + N-acetyl-L-glutamate → pmet_r_0761_REV  (mitochondrion)
   Genes: ARG2 [YJL071W] or ARG7 [YMR062C]

10. L-alanine transaminase (reversible) (No1)
   L-glutamate [mitochondrion] + pyruvate [mitochondrion] + 3.21502e-05 prot_P52893 [cytoplasm] → 2-oxoglutarate [mitochondrion] + L-alanine [mitochondrion]
   Genes: ALT1 [YLR089C]

11. allophanate hydrolase (No1)
   3 H+ + H2O + urea-1-carboxylic acid + 1.06797e-05 prot_P32528 → 2 ammonium + 2 CO2  (cytoplasm)
   Genes: DUR12 [YBR208C]

12. arginase (No1)
   H2O + L-arginine + 0.00102881 prot_P00812 → ornithine + urea  (cytoplasm)
   Genes: CAR1 [YPL111W]

13. ornithine carbamoyltransferase (No1)
   carbamoyl phosphate + ornithine + 3.38753e-06 prot_P05150 → H+ + L-citrulline + phosphate  (cytoplasm)
   Genes: ARG3 [YJL088W]

14. argininosuccinate synthase (No1)
   ATP + L-aspartate + L-citrulline + 1.61012e-05 prot_P22768 → (N(omega)-L-arginino)succinic acid + AMP + diphosphate + H+  (cytoplasm)
   Genes: ARG1 [YOL058W]

15. argininosuccinate lyase (No1)
   (N(omega)-L-arginino)succinic acid + 9.48047e-08 prot_P04076 → fumarate + L-arginine  (cytoplasm)
   Genes: ARG4 [YHR018C]

16. argininosuccinate lyase (reversible) (No1)
   fumarate + L-arginine + 9.48047e-08 prot_P04076 → (N(omega)-L-arginino)succinic acid  (cytoplasm)
   Genes: ARG4 [YHR018C]

17. argininosuccinate synthase (reversible) (No1)
   (N(omega)-L-arginino)succinic acid + AMP + diphosphate + H+ + 1.61012e-05 prot_P22768 → ATP + L-aspartate + L-citrulline  (cytoplasm)
   Genes: ARG1 [YOL058W]

18. aspartate transaminase (No1)
   2-oxoglutarate + L-aspartate + 8.62664e-07 prot_P23542 → L-glutamate + oxaloacetate  (cytoplasm)
   Genes: AAT2 [YLR027C]

19. glutamate dehydrogenase (NAD) (No1)
   H2O + L-glutamate + NAD + 1.15741e-05 prot_P33327 → 2-oxoglutarate + ammonium + H+ + NADH  (cytoplasm)
   Genes: GDH2 [YDL215C]

20. glutamate dehydrogenase (NADP) (arm)
   2-oxoglutarate + ammonium + H+ + NADPH → pmet_r_0471  (cytoplasm)
   Genes: GDH3 [YAL062W] or GDH1 [YOR375C]

21. L-erythro-4-hydroxyglutamate:2-oxoglutarate aminotransferase (No1)
   2-oxoglutarate + erythro-4-hydroxy-L-glutamic acid + 8.62664e-07 prot_P23542 → 4-hydroxy-2-oxoglutarate + L-glutamate  (cytoplasm)
   Genes: AAT2 [YLR027C]

22. glutamine synthetase (No1)
   ammonium + ATP + L-glutamate + 5.27093e-06 prot_P32288 → ADP + H+ + L-glutamine + phosphate  (cytoplasm)
   Genes: GLN1 [YPR035W]

23. aspartate transaminase (reversible) (No1)
   L-glutamate + oxaloacetate + 4.83933e-07 prot_P23542 → 2-oxoglutarate + L-aspartate  (cytoplasm)
   Genes: AAT2 [YLR027C]

24. urea carboxylase (No1)
   ATP + bicarbonate + urea + 1.31773e-06 prot_P32528 → ADP + H+ + phosphate + urea-1-carboxylic acid  (cytoplasm)
   Genes: DUR12 [YBR208C]

25. aspartate transaminase (No1)
   2-oxoglutarate [peroxisome] + L-aspartate [peroxisome] + 8.62664e-07 prot_P23542 [cytoplasm] → L-glutamate [peroxisome] + oxaloacetate [peroxisome]
   Genes: AAT2 [YLR027C]

26. tyrosine transaminase (No1)
   3-(4-hydroxyphenyl)pyruvate [peroxisome] + L-glutamate [peroxisome] + 4.14594e-07 prot_P23542 [cytoplasm] → 2-oxoglutarate [peroxisome] + L-tyrosine [peroxisome]
   Genes: AAT2 [YLR027C]

27. L-erythro-4-hydroxyglutamate:2-oxoglutarate aminotransferase (No1)
   2-oxoglutarate [peroxisome] + erythro-4-hydroxy-L-glutamic acid [peroxisome] + 8.62664e-07 prot_P23542 [cytoplasm] → 4-hydroxy-2-oxoglutarate [peroxisome] + L-glutamate [peroxisome]
   Genes: AAT2 [YLR027C]

28. aspartate transaminase (reversible) (No1)
   L-glutamate [peroxisome] + oxaloacetate [peroxisome] + 4.83933e-07 prot_P23542 [cytoplasm] → 2-oxoglutarate [peroxisome] + L-aspartate [peroxisome]
   Genes: AAT2 [YLR027C]

Subsystem: Arginine biosynthesis